OptFlux repository model iJN678: Oxidative phosphorylation
Organism: Synechocystis sp. PCC 6803
17 reactions and 70 genes.

1. ATP synthase (four protons for one ATP) (periplasm), EC 3.6.3.14
   3 ADP [cytosplasm] + 3 Phosphate [cytosplasm] + 14 H+ [periplasm] => 3 ATP [cytosplasm] + 11 H+ [cytosplasm] + 3 H2O [cytosplasm]
   Genes: sll1322 and sll1323 and sll1324 and sll1326 and sll1325 and sll1327 and slr1329 and slr1330 and ssl2615 and sll1321

2. ATP synthetase(u), EC 3.6.3.14
   3 ADP [cytosplasm] + 3 Phosphate [cytosplasm] + 14 H+ [thylakoid] => 3 ATP [cytosplasm] + 11 H+ [cytosplasm] + 3 H2O [cytosplasm]
   Genes: sll1322 and sll1323 and sll1324 and sll1326 and sll1325 and sll1327 and slr1329 and slr1330 and ssl2615 and sll1321

3. NADH dehydrogenase 2 (plastoquinone-8) (tilacoide), EC 1.6.99.3
   H+ [cytosplasm] + Nicotinamide adenine dinucleotide - reduced [cytosplasm] + Plastoquinone [thylakoid] => Nicotinamide adenine dinucleotide [cytosplasm] + Plastoquinol [thylakoid]
   Genes: (slr0851) or (slr1743) or (sll1484)

4. NAD(P)H dehydrogenase (plastoquinone-8 & 3 protons) (tilacoide), EC 1.6.5.3
   4 H+ [cytosplasm] + Nicotinamide adenine dinucleotide phosphate - reduced [cytosplasm] + Plastoquinone [thylakoid] => Nicotinamide adenine dinucleotide phosphate [cytosplasm] + 3 H+ [thylakoid] + Plastoquinol [thylakoid]
   Genes: (slr0331 or slr1291) and slr0844 and sll0519 and sll0223 and slr1279 and sll0522 and sll0521 and slr0261 and sll0520 and slr1281 and (slr1280 or sll8031) and slr1623 and sll1262 and sll1220 and sll1221 and sll1223

5. NAD(P)H dehydrogenase (plastoquinone-8 & 3 protons) (tilacoide), EC 1.6.5.3
   4 H+ [cytosplasm] + Nicotinamide adenine dinucleotide - reduced [cytosplasm] + Plastoquinone [thylakoid] => Nicotinamide adenine dinucleotide [cytosplasm] + 3 H+ [thylakoid] + Plastoquinol [thylakoid]
   Genes: (slr0331 or slr1291) and slr0844 and sll0519 and sll0223 and slr1279 and sll0522 and sll0521 and slr0261 and sll0520 and slr1281 and (slr1280 or sll8031) and slr1623 and sll1262 and sll1220 and sll1221 and sll1223

6. NADH dehydrogenase (ubiquinone-8 ), EC 1.6.5.3
   H+ + Nicotinamide adenine dinucleotide - reduced + Ubiquinone-8 => Nicotinamide adenine dinucleotide + Ubiquinol-8  (cytosplasm)
   Genes: (slr0851) or (slr1743) or (sll1484) or (sll0223)

7. inorganic diphosphatase, EC 3.6.1.1
   H2O + Diphosphate => H+ + 2 Phosphate  (cytosplasm)
   Genes: slr1622

8. polyphosphate kinase, EC 2.7.4.1
   ATP + Diphosphate <=> ADP + Inorganic triphosphate  (cytosplasm)
   Genes: sll0290

9. succinate dehydrogenase (tilacoild), EC 1.3.99.1
   Plastoquinone [thylakoid] + Succinate [cytosplasm] => Fumarate [cytosplasm] + Plastoquinol [thylakoid]
   Genes: slr1233 and sll0823 and sll1625

10. succinate dehydrogenase (irreversible), EC 1.3.99.1
   Ubiquinone-8 + Succinate => Fumarate + Ubiquinol-8  (cytosplasm)
   Genes: slr1233 and sll0823 and sll1625

11. cytochrome b6/f complex periplasm, EC 1.10.99.1
   2 H+ [cytosplasm] + 2 Plastocyanin(Cu2+) [periplasm] + Plastoquinol [periplasm] => 4 H+ [periplasm] + 2 Plastocyanin(Cu+) [periplasm] + Plastoquinone [periplasm]
   Genes: sll1317 and slr0342 and sll1182 and sll1316 and slr1185 and slr0343 and sll0199 and smr0010 and ssl3803 and smr0003 and sml0004 and sll1578 and sll1577 and sll1579 and sll1580 and ssl3093 and slr1878 and sll1051 and sll1471 and slr2051 and slr2067 and slr1986 and ssr3383 and sll0928 and slr0335 and slr1459

12. cytochrome c oxidase, synechocystis (2 protons periplasm), EC 1.9.3.1
   4 H+ [cytosplasm] + 2 Plastocyanin(Cu+) [periplasm] + 0.5 O2 [periplasm] => 2 H+ [periplasm] + 2 Plastocyanin(Cu2+) [periplasm] + H2O [periplasm]
   Genes: (slr1137 or slr2082) and (sll0813 or slr1136) and (slr1138 or slr2083)

13. NAD(P)H dehydrogenase (plastoquinone-8 & 3 protons) (periplasm), EC 1.6.5.3
   4 H+ [cytosplasm] + Nicotinamide adenine dinucleotide - reduced [cytosplasm] + Plastoquinone [periplasm] => Nicotinamide adenine dinucleotide [cytosplasm] + 3 H+ [periplasm] + Plastoquinol [periplasm]
   Genes: (slr0331 or slr1291) and slr0844 and sll0519 and sll0223 and slr1279 and sll0522 and sll0521 and slr0261 and sll0520 and slr1281 and (slr1280 or sll8031) and slr1623 and sll1262 and sll1220 and sll1221 and sll1223

14. cytochrome b6/f complex periplasm, EC 1.10.99.1
   2 H+ [cytosplasm] + Plastoquinol [periplasm] + 2 Ferricytochrome c6 [periplasm] => 4 H+ [periplasm] + Plastoquinone [periplasm] + 2 Ferrocytochrome c6 [periplasm]
   Genes: sll1317 and slr0342 and sll1182 and sll1316 and slr1185 and slr0343 and sll0199 and smr0010 and ssl3803 and smr0003 and sml0004 and sll1578 and sll1577 and sll1579 and sll1580 and ssl3093 and slr1878 and sll1051 and sll1471 and slr2051 and slr2067 and slr1986 and ssr3383 and sll0928 and slr0335 and slr1459

15. cytochrome c oxidase, synechocystis (2 protons), EC 1.9.3.1
   4 H+ [cytosplasm] + 2 Ferrocytochrome c6 [periplasm] + 0.5 O2 [periplasm] => 2 H+ [periplasm] + 2 Ferricytochrome c6 [periplasm] + H2O [periplasm]
   Genes: (slr1137 or slr2082) and (sll0813 or slr1136) and (slr1138 or slr2083)

16. NAD(P)H dehydrogenase (plastoquinone-8 & 3 protons) (periplasm), EC 1.6.5.3
   4 H+ [cytosplasm] + Nicotinamide adenine dinucleotide phosphate - reduced [cytosplasm] + Plastoquinone [periplasm] => Nicotinamide adenine dinucleotide phosphate [cytosplasm] + 3 H+ [periplasm] + Plastoquinol [periplasm]
   Genes: (slr0331 or slr1291) and slr0844 and sll0519 and sll0223 and slr1279 and sll0522 and sll0521 and slr0261 and sll0520 and slr1281 and (slr1280 or sll8031) and slr1623 and sll1262 and sll1220 and sll1221 and sll1223

17. cytochrome oxidase bd (plastocianine-8_ 2 protons) (periplasm)
   Plastoquinol + 0.5 O2 => Plastoquinone + H2O  (periplasm)
   Genes: slr1379 and slr1380

Genes: sll1322, sll1323, sll1324, sll1326, sll1325, sll1327, slr1329, slr1330, ssl2615, sll1321, sll1317, slr0342, sll1182, sll1316, slr1185, slr0343, sll0199, smr0010, ssl3803, smr0003, sml0004, sll1578, sll1577, sll1579, sll1580, ssl3093, slr1878, sll1051, sll1471, slr2051, slr2067, slr1986, ssr3383, sll0928, slr0335, slr1459, slr1137, slr2082, sll0813, slr1136, slr1138, slr2083, slr1379, slr1380, slr0331, slr1291, slr0844, sll0519, sll0223, slr1279, sll0522, sll0521, slr0261, sll0520, slr1281, slr1280, sll8031, slr1623, sll1262, sll1220, sll1221, sll1223, slr0851, slr1743, sll1484, slr1622, sll0290, slr1233, sll0823, sll1625